SRR9206338.asm1 (Gibbons-Lab/2021_microbiome_course_data): Cell Wall/Membrane/Envelope Metabolism
Organism: an organism or community that the file does not name
3 reactions and 3 genes.
The model file names no subsystems; reactions are grouped by the subsystem or pathway that their identifiers have in BiGG, VMH, KEGG or MetaCyc, so a group may be only a fragment of its pathway.

reaction | equation | compartment | EC | gene rule | PMID
Myo-inositol 1-phosphatase | H2O + 1D-myo-Inositol 1-phosphate => Myo-Inositol + Phosphate | cytosol | - | k141_20_34 | -
UDP-N-acetylglucosamine 1-carboxyvinyltransferase | Phosphoenolpyruvate + UDP-N-acetyl-D-glucosamine => Phosphate + UDP-N-acetyl-3-O-(1-carboxyvinyl)-D-glucosamine | cytosol | - | k141_29_99 | -
UDP-N-acetylglucosamine-N-acetylmuramyl-(pentapeptide)pyrophosphoryl-undecaprenol N-acetylglucosamine transferase | Undecaprenyl-diphospho-N-acetylmuramoyl-L-alanyl-gamma-D-glutamyl-L-lysyl-D-alanyl-D-alanine + UDP-N-acetyl-D-glucosamine <=> Undecaprenyl-diphospho-N-acetylmuramoyl-(N-acetylglucosamine)-L-alanyl-gamma-D-glutamyl-L-lysyl-D-alanyl-D-alanine + UDP + H+ | cytosol | - | k141_71_214 | -